One subsystem of AGORA2 Helicobacter pylori Hp H 9, a genome-scale metabolic model of Helicobacter pylori Hp H 9, version 2.01: 11 reactions and 13 genes.
Reactions are grouped by the subsystem they have in other AGORA2 strains.

1. 3,4-Dihydroxy-2-butanone-4-phosphate synthase, EC 4.1.99.12
   D-ribulose 5-phosphate(2-) → 3,4-dihydroxy-2-butanone 4-phosphate + Formate + proton  (cytoplasm)
   Genes: 992062.3.855_6.peg

2. riboflavin synthase, EC 2.5.1.9
   4-(1-D-Ribitylamino)-5-aminouracil + 3,4-dihydroxy-2-butanone 4-phosphate → 6,7-Dimethyl-8-(1-D-ribityl)lumazine + 2 Water + hydrogenphosphate  (cytoplasm)
   Genes: 992062.3.1443_8.peg

3. riboflavin synthase, EC 2.5.1.9
   2 6,7-Dimethyl-8-(1-D-ribityl)lumazine → 4-(1-D-Ribitylamino)-5-aminouracil + Riboflavin  (cytoplasm)
   Genes: 992062.3.1460_10.peg

4. Riboflavin Kinase, EC 2.7.1.26
   ATP + Riboflavin → ADP + FMN + proton  (cytoplasm)
   Genes: 992062.3.361_19_17.peg

5. FMN Adenylyltransferase, EC 2.7.7.2
   ATP + FMN + proton → Flavin adenine dinucleotide oxidized + Diphosphate  (cytoplasm)
   Genes: 992062.3.361_19_17.peg

6. diaminohydroxyphosphoribosylaminopryrimidine deaminase (25drapp), EC 3.5.4.26
   2,5-Diamino-6-(ribosylamino)-4-(3H)-pyrimidinone 5-phosphate + Water + proton → 5-Amino-6-(5-phosphoribosylamino)uracil + Ammonium  (cytoplasm)
   Genes: 992062.3."1579_2_5.peg or 992062.3.265_4".peg

7. 5-amino-6-(5-phosphoribosylamino)uracil reductase, EC 1.1.1.193
   5-Amino-6-(5-phosphoribosylamino)uracil + proton + Nicotinamide adenine dinucleotide phosphate - reduced → 5-Amino-6-(5-phosphoribitylamino)uracil + Nicotinamide adenine dinucleotide phosphate  (cytoplasm)
   Genes: 992062.3.1579_2_5.peg

8. Ferroxidase, EC 1.16.3.1
   4 Fe2+ + 4 proton + O2 → 4 Fe3+ + 2 Water  (cytoplasm)
   Genes: AYS65_RS01150

9. GTP cyclohydrolase II, EC 3.5.4.25
   GTP + 3 Water → 2,5-Diamino-6-hydroxy-4-(5-phosphoribosylamino)-pyrimidine + Formate + 2 proton + Diphosphate  (cytoplasm)
   Genes: 992062.3."853.peg or 992062.3.855_6".peg

10. diaminohydroxyphosphoribosylaminopyrimidine deaminase, EC 3.5.4.26
   2,5-Diamino-6-hydroxy-4-(5-phosphoribosylamino)-pyrimidine + Water + proton → 5-Amino-6-(5-phosphoribosylamino)uracil + Ammonium  (cytoplasm)
   Genes: AYS65_RS07655 and (AYS65_RS07655 or WP_000852750.1)

11. GTP diphosphokinase, EC 2.7.6.5
   ATP + GTP → AMP + Guanosine 3-diphosphate 5-triphosphate + proton  (cytoplasm)
   Genes: AYS65_RS04060

Genes: 992062.3.1579_2_5.peg, 992062.3.855_6.peg, AYS65_RS07655, WP_000852750.1, 992062.3."1579_2_5.peg, 992062.3.265_4".peg, AYS65_RS01150, 992062.3.361_19_17.peg, 992062.3."853.peg, 992062.3.855_6".peg, AYS65_RS04060, 992062.3.1443_8.peg, 992062.3.1460_10.peg

Subsystem: Vitamin B2 metabolism